# Cardiolipin Biosynthesis CL(a-13:0/i-16:0/i-18:0/i-22:0)[rac] (SMP0513805, PW540529)

Organism: Mus musculus
Category: Metabolite Pathway / Metabolic
Propagated by homology from PW456007

## Reactions among these elements
1. Dihydroxyacetone phosphate + NADH => Glycerol 3-phosphate + NAD; enzyme: Glycerol-3-phosphate dehydrogenase [NAD(+)], cytoplasmic (Gpd1)
2. Anteisotridecanoyl-CoA + Glycerol 3-phosphate => Coenzyme A + LysoPA(a-13:0/0:0); enzyme: Glycerol-3-phosphate acyltransferase
3. LysoPA(a-13:0/0:0) + Isohexadecanoyl-CoA => PA(a-13:0/i-16:0) + Coenzyme A; enzyme: 1-Acyl-sn-glycerol-3-phosphate acyltransferase epsilon
4. Cytidine triphosphate + PA(a-13:0/i-16:0) => Pyrophosphate + CDP-DG(a-13:0/i-16:0); enzyme: Phosphatidate cytidylyltransferase 2
5. CDP-DG(a-13:0/i-16:0) + Glycerol 3-phosphate => PGP(a-13:0/i-16:0) + Cytidine monophosphate; enzyme: CDP-diacylglycerol--glycerol-3-phosphate 3-phosphatidyltransferase, mitochondrial

## Proteins
Glycerol-3-phosphate dehydrogenase [NAD(+)], cytoplasmic (Gpd1, P13707); Glycerol-3-phosphate dehydrogenase [NAD(+)], cytoplasmic (Gpd1, Q5DTS5); 1-Acyl-sn-glycerol-3-phosphate acyltransferase epsilon (Agpat5, Q9D1E8); 1-acyl-sn-glycerol-3-phosphate acyltransferase epsilon (Agpat5, Q8CGN6); Phosphatidate cytidylyltransferase 2 (Cds2, Q99L43); Phosphatidate cytidylyltransferase 2 (Cds2, Q6NSU1); CDP-diacylglycerol--glycerol-3-phosphate 3-phosphatidyltransferase, mitochondrial (Pgs1, Q8BHF7); CDP-diacylglycerol--glycerol-3-phosphate 3-phosphatidyltransferase, mitochondrial (Pgs1, Q8R4R7); Phosphatidylglycerophosphatase and protein-tyrosine phosphatase 1 (Ptpmt1, Q66GT5); Phosphatidylglycerophosphatase and protein-tyrosine phosphatase 1 (Ptpmt1, Q9D622); Glycerol-3-phosphate acyltransferase; Cardiolipin synthase

## Genes in the diagram
Gpam, Crls1

## Metabolites
Anteisotridecanoyl-CoA; CDP-DG(a-13:0/i-16:0); CDP-DG(i-18:0/i-22:0); Coenzyme A; Cytidine monophosphate; Cytidine triphosphate; Dihydroxyacetone phosphate; Glycerol 3-phosphate; Hydrogen Ion; Isohexadecanoyl-CoA; LysoPA(a-13:0/0:0); NAD; NADH; PA(a-13:0/i-16:0); PG(16:0/16:0); PGP(a-13:0/i-16:0); Phosphate; Pyrophosphate; Water

## Summary
Cardiolipin (CL) is an important component of the inner mitochondrial membrane where it constitutes about 20% of the total lipid composition. It is essential for the optimal function of numerous enzymes that are involved in mitochondrial energy metabolism (Wikipedia). Cardiolipin biosynthesis occurs mainly in the mitochondria, but there also exists an alternative synthesis route for CDP-diacylglycerol that takes place in the endoplasmic reticulum. This second route may supplement this pathway. All membrane-localized enzymes are coloured dark green in the image. First, dihydroxyacetone phosphate (or glycerone phosphate) from glycolysis is used by the cytosolic enzyme glycerol-3-phosphate dehydrogenase [NAD(+)] to synthesize sn-glycerol 3-phosphate. Second, the mitochondrial outer membrane enzyme glycerol-3-phosphate acyltransferase esterifies an acyl-group to the sn-1 position of sn-glycerol 3-phosphate to form 1-acyl-sn-glycerol 3-phosphate (lysophosphatidic acid or LPA). Third, the enzyme 1-acyl-sn-glycerol-3-phosphate acyltransferase converts LPA into phosphatidic acid (PA or 1,2-diacyl-sn-glycerol 3-phosphate) by esterifying an acyl-group to the sn-2 position of the glycerol backbone. PA is then transferred to the inner mitochondrial membrane to continue cardiolipin synthesis. Fourth, magnesium-dependent phosphatidate cytidylyltransferase catalyzes the conversion of PA into CDP-diacylglycerol. Fifth, CDP-diacylglycerol--glycerol-3-phosphate 3-phosphatidyltransferase synthesizes phosphatidylglycerophosphate (PGP). Sixth, phosphatidylglycerophosphatase and protein-tyrosine phosphatase dephosphorylates PGP to form phosphatidylglycerol (PG). Last, cardiolipin synthase catalyzes the synthesis of cardiolipin by transferring a phosphatidyl group from a second CDP-diacylglycerol to PG. It requires a divalent metal cation cofactor.

## References
PMID 3027100, PMID 3755721, PMID 3015943, PMID 1721057, PMID 16682971, PMID 16141072